One subsystem of 1196171.3 (emmamglass/PATHGENN), a genome-scale metabolic model of Listeria monocytogenes serotype 4b str. 02-1103: 31 reactions and 70 genes.
The model file names no subsystems; reactions are grouped by the subsystem or pathway that their identifiers have in BiGG, VMH, KEGG or MetaCyc, so a group may be only a fragment of its pathway.
The model names genes by KEGG entries, such as tbm:BK010_04020. These are probably homologs, not this organism's own genes.

reaction | equation | compartment | EC | gene rule | PMID
Itp:Oxaloacetate Carboxy-Lyase (Adding Itp; Phosphoenolpyruvate-Forming) | Oxaloacetate + ITP -> IDP + CO2 + Phosphoenolpyruvate | cytosol | 4.1.1.32 | tbm:BK010_04020 or tbz:BK011_03200 | -
Gtp:Oxaloacetate Carboxy-Lyase (Adding Gtp;Phosphoenolpyruvate-Forming) | Oxaloacetate + GTP <-> CO2 + GDP + Phosphoenolpyruvate | cytosol | 4.1.1.32 | tbm:BK010_04020 or tbz:BK011_03200 | -
14-3-2-protein | 2-Phospho-D-glycerate <-> H2O + Phosphoenolpyruvate | cytosol | 4.2.1.11 | lmoq:LM6179_1817 | -
ATP:pyruvate 2-O-phosphotransferase | ADP + Phosphoenolpyruvate + H+ <-> ATP + Pyruvate | cytosol | 2.7.1.40 | lmf:LMOf2365_1592 | -
pyruvate dehydrogenase E1 component alpha subunit | Pyruvate + TPP + H+ -> CO2 + 2-Hydroxyethyl-ThPP | cytosol | 1.2.4.1, 2.2.1.6, 4.1.1.1 | lmf:LMOf2365_2030 or lmf:LMOf2365_2007 or lmoq:LM6179_1372 or lmf:LMOf2365_1073 or lmo:lmo1985 | -
2-(alpha-Hydroxyethyl)thiamine diphosphate:lipoamide | Lipoamide + 2-Hydroxyethyl-ThPP <-> TPP + S-Acetyldihydrolipoamide | cytosol | 1.2.4.1 | lmoq:LM6179_1372 or lmf:LMOf2365_1073 | -
DIHYDLIPACETRANS-RXN | Acetyl-CoA + Dihydrolipoamide <-> CoA + S-Acetyldihydrolipoamide | cytosol | 2.3.1.12 | lmf:LMOf2365_1075 or ppan:ESD82_08245 | -
(S)-Lactate:NAD+ oxidoreductase | L-Lactate + NAD <-> NADH + Pyruvate + H+ | cytosol | 1.1.1.27 | lmo:lmo0210 or lmf:LMOf2365_1553 or lmf:LMOf2365_1691 or tvu:AB849_006125 | -
pyruvate synthase | CoA + Pyruvate + 2 Oxidizedferredoxin <-> CO2 + Acetyl-CoA + H+ + 2 Reducedferredoxin | cytosol | 1.2.7.-, 1.2.7.1 | lmf:LMOf2365_0846 | -
3-PGK | ATP + 3-Phosphoglycerate <-> ADP + 1,3-Bisphospho-D-glycerate | cytosol | 2.7.2.3 | lmf:LMOf2365_2431 or dsd:GD606_04755 | -
3-phosphoglyceraldehyde dehydrogenase | NAD + Phosphate + Glyceraldehyde3-phosphate <-> NADH + H+ + 1,3-Bisphospho-D-glycerate | cytosol | 1.2.1.12, 1.2.1.59 | xyk:GT347_12830 or lmf:LMOf2365_2432 | -
ATP:alpha-D-glucose 6-phosphotransferase | ATP + ALPHA-D-GLUCOSE <-> 6-O-phosphonato-alpha-D-glucopyranose + ADP + H+ | cytosol | 2.7.1.1, 2.7.1.2 | rdp:RD2015_3675 or myl:C3E77_01360 or ptx:ABW99_20025 or lmf:LMOf2365_1356 or roc:HF520_01695 or gym:GYMC10_4090 or bgl:bglu_1g08040 or masw:AM586_23275 or lch:Lcho_3330 or miu:ABE85_02535 or bce:BC0441 or cbe:Cbei_4565 or lmot:LMOSLCC2540_0038 or aqt:FN924_15425 | -
Protein-N(pai)-phosphohistidine:sugar N(pai)-phosphotransferase | Protein N-pros-phosphohistidine + ALPHA-D-GLUCOSE <-> Protein histidine + 6-O-phosphonato-alpha-D-glucopyranose | cytosol | 2.7.1.69 | lmn:LM5578_1099 | -
Protein-N(pai)-phosphohistidine:sugar N(pai)-phosphotransferase | Salicin + Protein N-pros-phosphohistidine <-> Salicin-6P + Protein histidine | cytosol | 2.7.1.69 | lmn:LM5578_1099 | -
Salicin 6-phosphate glucohydrolase | Salicin-6P + H2O <-> Saligenin + beta-D-Glucose 6-phosphate | cytosol | 3.2.1.86 | lmf:LMOf2365_0337 or lmog:BN389_05590 or lmf:LMOf2365_0291 or sof:NCTC11214_02786 or lmf:LMOf2365_2751 or lmo:lmo0536 or lmf:LMOf2365_0277 or lmoe:BN418_0341 or lmf:LMOf2365_0603 or lmf:LMOf2365_0939 or lmf:LMOf2365_0021 or lmf:LMOf2365_2761 | -
Glucokinase | ATP + beta-D-Glucose <-> beta-D-Glucose 6-phosphate + ADP + H+ | cytosol | 2.7.1.1, 2.7.1.2 | rdp:RD2015_3675 or myl:C3E77_01360 or ptx:ABW99_20025 or lmf:LMOf2365_1356 or roc:HF520_01695 or gym:GYMC10_4090 or bgl:bglu_1g08040 or masw:AM586_23275 or lch:Lcho_3330 or miu:ABE85_02535 or bce:BC0441 or cbe:Cbei_4565 or lmot:LMOSLCC2540_0038 or aqt:FN924_15425 | -
Arbutin 6-phosphate glucohydrolase | Arbutin-6P + H2O <-> Quinol + beta-D-Glucose 6-phosphate | cytosol | 3.2.1.86 | lmf:LMOf2365_0337 or lmog:BN389_05590 or lmf:LMOf2365_0291 or sof:NCTC11214_02786 or lmf:LMOf2365_2751 or lmo:lmo0536 or lmf:LMOf2365_0277 or lmoe:BN418_0341 or lmf:LMOf2365_0603 or lmf:LMOf2365_0939 or lmf:LMOf2365_0021 or lmf:LMOf2365_2761 | -
Glucose-6-Phosphate Isomerase | D-glucose-6-phosphate <-> beta-D-Glucose 6-phosphate | cytosol | 5.1.3.15, 5.3.1.9 | lmf:LMOf2365_2338 or erd:G7062_03030 | -
Glucose-6-Phosphate Isomerase | beta-D-Glucose 6-phosphate <-> D-fructose-6-phosphate | cytosol | 5.3.1.9 | lmf:LMOf2365_2338 or erd:G7062_03030 | -
Protein-N(pai)-phosphohistidine:sugar N(pai)-phosphotransferase | Ursin + Protein N-pros-phosphohistidine <-> Arbutin-6P + Protein histidine | cytosol | 2.7.1.69 | lmn:LM5578_1099 | -
RXN-6182 | 6-O-phosphonato-alpha-D-glucopyranose <-> 6-O-phosphonato-beta-D-fructofuranose | cytosol | 5.3.1.9 | lmf:LMOf2365_2338 or erd:G7062_03030 | -
6-phosphofructokinase | ATP + 6-O-phosphonato-beta-D-fructofuranose <-> ADP + H+ + 1,6-di-O-phosphonato-beta-D-fructofuranose | cytosol | 2.7.1.11 | lmo:lmo1571 | -
1,6-Diphosphofructose aldolase | 1,6-di-O-phosphonato-beta-D-fructofuranose <-> Glycerone-phosphate + Glyceraldehyde3-phosphate | cytosol | 4.1.2.13 | lmf:LMOf2365_2167 or lmf:LMOf2365_2168 or lmf:LMOf2365_0379 | -
Triosephosphate Isomerase | Glyceraldehyde3-phosphate <-> Glycerone-phosphate | cytosol | 5.3.1.1 | lmf:LMOf2365_0366 or lmf:LMOf2365_2430 | -
D-fructose 1,6-diphosphatase | H2O + 1,6-di-O-phosphonato-beta-D-fructofuranose <-> Phosphate + 6-O-phosphonato-beta-D-fructofuranose | cytosol | 3.1.3.11 | lmf:LMOf2365_0847 | -
ALCOHOL-DEHYDROG-RXN | Ethanol + NAD <-> Acetaldehyde + NADH + H+ | cytosol | 1.1.1.1, 1.1.1.71 | reh:H16_B1699 or btw:BF38_4662 or lmf:LMOf2365_1656 | -
2-Phospho-D-glycerate 2,3-phosphomutase | 3-Phosphoglycerate <-> 2-Phospho-D-glycerate | cytosol | 5.4.2.1, 5.4.2.11, 5.4.2.12 | lmf:LMOf2365_2429 or lmf:LMOf2365_2238 or strs:SSAL8618_05235 | -
Phosphoglucomutase | Glucose-1-phosphate <-> D-glucose-6-phosphate | cytosol | 5.4.2.2, 5.4.2.5 | salx:SALLE_v1c03860 or lmf:LMOf2365_2448 | -
Aldose 1-epimerase | D-Glucose <-> beta-D-Glucose | cytosol | 5.1.3.3 | synp:Syn7502_02178 or lmc:Lm4b_02445 | -
Enzyme N6-(Dihydrolipoyl)Lysine:Nad+ Oxidoreductase; Dihydrolipoyl Dehydrogenase | Dihydrolipoamide-E + NAD <-> Enzyme N6-(lipoyl)lysine + NADH + H+ | cytosol | 1.8.1.4 | lmf:LMOf2365_1388 or lmoe:BN418_1273 | -
Acetyl-Coa Synthetase | ATP + CoA + Acetate -> PPi + AMP + Acetyl-CoA + H+ | cytosol | 6.2.1.1 | llm:llmg_0627 or lmf:LMOf2365_2700 | -

Subsystem: Glycolysis / Gluconeogenesis